KB1 (AGStecher/OMM12-Resource): 1,3-propanediol biosynthesis (engineered)
Organism: Enterococcus faecalis
28 reactions and 8 genes.

1. ATP:D-glucose 6-phosphotransferase, EC 2.7.1.1, 2.7.1.2
   D-Glucose + ATP => H+ + ADP + D-glucose-6-phosphate  (cytosol)
   Genes: QQR11134_1

2. D-glucose-6-phosphate aldose-ketose-isomerase, EC 5.3.1.9
   D-glucose-6-phosphate <=> D-fructose-6-phosphate  (cytosol)
   Genes: QQR12115_1

3. ATP:D-fructose-6-phosphate 1-phosphotransferase, EC 2.7.1.11
   ATP + D-fructose-6-phosphate => H+ + ADP + D-fructose-1,6-bisphosphate  (cytosol)
   Genes: QQR11744_1

4. D-fructose-1,6-bisphosphate D-glyceraldehyde-3-phosphate-lyase (glycerone-phosphate-forming), EC 4.1.2.13, 4.1.2.7
   D-fructose-1,6-bisphosphate <=> Glycerone-phosphate + Glyceraldehyde3-phosphate  (cytosol)
   Genes: QQR11901_1

5. sn-Glycerol-3-phosphate:NAD+ 2-oxidoreductase, EC 1.1.1.8
   H+ + NADH + Glycerone-phosphate => NAD + Glycerol-3-phosphate  (cytosol)
   Genes: QQR12355_1

6. Sedoheptulose 1,7-bisphosphate D-glyceraldehyde-3-phosphate-lyase, EC 4.1.2.13, 4.1.2.7
   Sedoheptulose 1,7-bisphosphate <=> Glycerone-phosphate + D-Erythrose4-phosphate  (cytosol)
   Genes: QQR11901_1

7. D-Fructose 1-phosphate D-glyceraldehyde-3-phosphate-lyase, EC 4.1.2.13, 4.1.2.7
   D-fructose-1-phosphate <=> Glycerone-phosphate + D-Glyceraldehyde  (cytosol)
   Genes: QQR11901_1

8. beta-D-fructose-1,6-bisphosphate D-glyceraldehyde-3-phosphate-lyase (glycerone-phosphate-forming), EC 4.1.2.13, 4.1.2.7
   1,6-di-O-phosphonato-beta-D-fructofuranose <=> Glycerone-phosphate + Glyceraldehyde3-phosphate  (cytosol)
   Genes: QQR11901_1

9. CTP:D-fructose-6-phosphate 1-phosphotransferase, EC 2.7.1.11
   CTP + D-fructose-6-phosphate => H+ + CDP + D-fructose-1,6-bisphosphate  (cytosol)
   Genes: QQR11744_1

10. UTP:D-fructose-6-phosphate 1-phosphotransferase, EC 2.7.1.11
   UTP + D-fructose-6-phosphate => H+ + UDP + D-fructose-1,6-bisphosphate  (cytosol)
   Genes: QQR11744_1

11. ITP:D-fructose-6-phosphate 1-phosphotransferase, EC 2.7.1.11
   ITP + D-fructose-6-phosphate => H+ + IDP + D-fructose-1,6-bisphosphate  (cytosol)
   Genes: QQR11744_1

12. beta-D-Glucose 6-phosphate ketol-isomerase, EC 5.3.1.9
   beta-D-Glucose 6-phosphate <=> D-fructose-6-phosphate  (cytosol)
   Genes: QQR12115_1

13. alpha-D-Glucose 6-phosphate ketol-isomerase, EC 5.3.1.9
   D-glucose-6-phosphate <=> beta-D-Glucose 6-phosphate  (cytosol)
   Genes: QQR12115_1

14. ATP:beta-D-glucose 6-phosphotransferase, EC 2.7.1.1, 2.7.1.2
   beta-D-Glucose + ATP => H+ + ADP + beta-D-Glucose 6-phosphate  (cytosol)
   Genes: QQR11134_1

15. ATP:Sedoheptulose 7-phosphate 1-phosphotransferase, EC 2.7.1.11
   ATP + Sedoheptulose7-phosphate => H+ + ADP + Sedoheptulose 1,7-bisphosphate  (cytosol)
   Genes: QQR11744_1

16. CTP:Sedoheptulose 7-phosphate 1-phosphotransferase, EC 2.7.1.11
   CTP + Sedoheptulose7-phosphate => H+ + CDP + Sedoheptulose 1,7-bisphosphate  (cytosol)
   Genes: QQR11744_1

17. UTP:Sedoheptulose 7-phosphate 1-phosphotransferase, EC 2.7.1.11
   UTP + Sedoheptulose7-phosphate => H+ + UDP + Sedoheptulose 1,7-bisphosphate  (cytosol)
   Genes: QQR11744_1

18. ITP:Sedoheptulose 7-phosphate 1-phosphotransferase, EC 2.7.1.11
   ITP + Sedoheptulose7-phosphate => H+ + IDP + Sedoheptulose 1,7-bisphosphate  (cytosol)
   Genes: QQR11744_1

19. ATP:D-tagatose-6-phosphate 1-phosphotransferase, EC 2.7.1.11
   ATP + D-Tagatose 6-phosphate => H+ + ADP + D-Tagatose 1,6-biphosphate  (cytosol)
   Genes: QQR11396_1 or QQR11467_1 or QQR11744_1 or QQR12408_1

20. CTP:D-Tagatose 6-phosphate 1-phosphotransferase, EC 2.7.1.11
   CTP + D-Tagatose 6-phosphate => H+ + CDP + D-Tagatose 1,6-biphosphate  (cytosol)
   Genes: QQR11744_1

21. UTP:D-Tagatose 6-phosphate 1-phosphotransferase, EC 2.7.1.11
   UTP + D-Tagatose 6-phosphate => H+ + UDP + D-Tagatose 1,6-biphosphate  (cytosol)
   Genes: QQR11744_1

22. ITP:D-Tagatose 6-phosphate 1-phosphotransferase, EC 2.7.1.11
   ITP + D-Tagatose 6-phosphate => H+ + IDP + D-Tagatose 1,6-biphosphate  (cytosol)
   Genes: QQR11744_1

23. ATP:alpha-D-glucose 6-phosphotransferase, EC 2.7.1.1, 2.7.1.2
   ATP + ALPHA-D-GLUCOSE => H+ + ADP + 6-O-phosphonato-alpha-D-glucopyranose  (cytosol)
   Genes: QQR11134_1

24. alpha-D-Glucose 6-phosphate ketol-isomerase, EC 5.3.1.9
   6-O-phosphonato-alpha-D-glucopyranose <=> 6-O-phosphonato-beta-D-fructofuranose  (cytosol)
   Genes: QQR12115_1

25. CTP:D-fructose-6-phosphate 1-phosphotransferase, EC 2.7.1.11
   CTP + 6-O-phosphonato-beta-D-fructofuranose => H+ + CDP + 1,6-di-O-phosphonato-beta-D-fructofuranose  (cytosol)
   Genes: QQR11744_1

26. UTP:D-fructose-6-phosphate 1-phosphotransferase, EC 2.7.1.11
   UTP + 6-O-phosphonato-beta-D-fructofuranose => H+ + UDP + 1,6-di-O-phosphonato-beta-D-fructofuranose  (cytosol)
   Genes: QQR11744_1

27. ITP:D-fructose-6-phosphate 1-phosphotransferase, EC 2.7.1.11
   ITP + 6-O-phosphonato-beta-D-fructofuranose => H+ + IDP + 1,6-di-O-phosphonato-beta-D-fructofuranose  (cytosol)
   Genes: QQR11744_1

28. ATP:D-fructose-6-phosphate 1-phosphotransferase, EC 2.7.1.11
   ATP + 6-O-phosphonato-beta-D-fructofuranose => H+ + ADP + 1,6-di-O-phosphonato-beta-D-fructofuranose  (cytosol)
   Genes: QQR11744_1

Genes: QQR11134_1, QQR11744_1, QQR12115_1, QQR12355_1, QQR11901_1, QQR11396_1, QQR11467_1, QQR12408_1